model_Formicicum_model (pg42876/Formicicum_project): Biosynthesis of secondary metabolites
Organism: an organism or community that the file does not name
63 reactions and 79 genes.

1. 2-Phospho-D-glycerate <=> Phosphoenolpyruvate + H2O (R00658__cytop), EC 4.2.1.11
   2-Phospho-D-glycerate ⇌ Phosphoenolpyruvate + H2O  (cytoplasmic)
   Genes: A994_05496 or A994_05866

2. L-Arogenate => L-Phenylalanine + H2O + CO2 (R00691__cytop), EC 4.2.1.51, 4.2.1.91
   L-Arogenate → L-Phenylalanine + CO2 + H2O  (cytoplasmic)
   Genes: A994_00030

3. L-Phenylalanine + 2-Oxoglutarate <=> Phenylpyruvate + L-Glutamate (R00694__cytop), EC 2.6.1.57, 2.6.1.5, 2.6.1.1, 2.6.1.9
   L-Phenylalanine + 2-Oxoglutarate ⇌ Phenylpyruvate + L-Glutamate  (cytoplasmic)
   Genes: A994_06171 or A994_10108 or A994_06186

4. N-Acetylornithine + 2-Oxoglutarate <=> N-Acetyl-L-glutamate 5-semialdehyde + L-Glutamate (R02283__cytop), EC 2.6.1.11
   N-Acetylornithine + 2-Oxoglutarate ⇌ N-Acetyl-L-glutamate 5-semialdehyde + L-Glutamate  (cytoplasmic)
   Genes: A994_01440 or A994_05846

5. L-Aspartate + 2-Oxoglutarate <=> Oxaloacetate + L-Glutamate (R00355__cytop), EC 2.6.1.1
   L-Aspartate + 2-Oxoglutarate ⇌ Oxaloacetate + L-Glutamate  (cytoplasmic)
   Genes: A994_06171

6. Acetyl-CoA + L-Glutamate => CoA + N-Acetyl-L-glutamate (R00259__cytop), EC 2.3.1.1
   L-Glutamate + Acetyl-CoA → N-Acetyl-L-glutamate + CoA  (cytoplasmic)
   Genes: argJ [A994_03423]

7. ATP + N-Acetyl-L-glutamate <=> ADP + N-Acetyl-L-glutamate 5-phosphate (R02649__cytop), EC 2.7.2.8
   N-Acetyl-L-glutamate + ATP ⇌ ADP + N-Acetyl-L-glutamate 5-phosphate  (cytoplasmic)
   Genes: A994_02993

8. N-Acetyl-L-glutamate 5-semialdehyde + Orthophosphate + NADP+ <=> N-Acetyl-L-glutamate 5-phosphate + NADPH + H+ (R03443__cytop), EC 1.2.1.38
   NADP+ + N-Acetyl-L-glutamate 5-semialdehyde + Orthophosphate ⇌ NADPH + N-Acetyl-L-glutamate 5-phosphate + H+  (cytoplasmic)
   Genes: argC [A994_02978]

9. N-(5'-Phospho-D-1'-ribulosylformimino)-5-amino-1-(5''-phospho-D-ribosyl)-4-imidazolecarboxamide + L-Glutamine => D-erythro-1-(Imidazol-4-yl)glycerol 3-phosphate + 1-(5'-Phosphoribosyl)-5-amino-4-imidazolecarboxamide + L-Glutamate (R04558__cytop), EC 4.3.2.10
   D-erythro-1-(Imidazol-4-yl)glycerol 3-phosphate + 1-(5'-Phosphoribosyl)-5-amino-4-imidazolecarboxamide + L-Glutamate → N-(5'-Phospho-D-1'-ribulosylformimino)-5-amino-1-(5''-phospho-D-ribosyl)-4-imidazolecarboxamide + L-Glutamine  (cytoplasmic)
   Genes: A994_01330 or A994_01955

10. 2 L-Glutamate + NADP+ <=> L-Glutamine + 2-Oxoglutarate + NADPH + H+ (R00114__cytop), EC 1.4.1.13
   NADP+ + 2 L-Glutamate ⇌ L-Glutamine + NADPH + 2-Oxoglutarate + H+  (cytoplasmic)
   Genes: A994_09251 or A994_08441 or A994_05285

11. 2-Oxoglutarate + CoA + NAD+ <=> Succinyl-CoA + CO2 + NADH + H+ (R08549__cytop), EC 1.2.4.2, 2.3.1.61, 1.8.1.4
   CoA + NAD+ + 2-Oxoglutarate ⇌ Succinyl-CoA + CO2 + NADH + H+  (cytoplasmic)
   Genes: A994_04755

12. ATP + Succinate + CoA <=> ADP + Orthophosphate + Succinyl-CoA (R00405__cytop), EC 6.2.1.5
   Succinate + CoA + ATP ⇌ Succinyl-CoA + ADP + Orthophosphate  (cytoplasmic)
   Genes: A994_06371 or A994_04285

13. Glycine + 2-Oxoglutarate <=> Glyoxylate + L-Glutamate (R00372__cytop), EC 2.6.1.44, 2.6.1.4
   Glycine + 2-Oxoglutarate ⇌ Glyoxylate + L-Glutamate  (cytoplasmic)
   Genes: A994_08306

14. Oxaloacetate + L-Arogenate <=> L-Aspartate + Prephenate (R01731__cytop), EC 2.6.1.57, 2.6.1.78
   Oxaloacetate + L-Arogenate ⇌ L-Aspartate + Prephenate  (cytoplasmic)
   Genes: A994_06186

15. ATP + L-Aspartate <=> ADP + 4-Phospho-L-aspartate (R00480__cytop), EC 2.7.2.4
   L-Aspartate + ATP ⇌ ADP + 4-Phospho-L-aspartate  (cytoplasmic)
   Genes: A994_11522

16. L-Aspartate 4-semialdehyde + Orthophosphate + NADP+ <=> 4-Phospho-L-aspartate + NADPH + H+ (R02291__cytop), EC 1.2.1.11
   NADP+ + L-Aspartate 4-semialdehyde + Orthophosphate ⇌ NADPH + H+ + 4-Phospho-L-aspartate  (cytoplasmic)
   Genes: A994_11507

17. Prephenate => Phenylpyruvate + H2O + CO2 (R01373__cytop), EC 4.2.1.51, 4.2.1.91
   Prephenate → Phenylpyruvate + CO2 + H2O  (cytoplasmic)
   Genes: A994_00030

18. (S)-Malate + NAD+ <=> Oxaloacetate + NADH + H+ (R00342__cytop), EC 1.1.1.37, 1.1.1.299
   (S)-Malate + NAD+ ⇌ Oxaloacetate + NADH + H+  (cytoplasmic)
   Genes: A994_08481

19. (2R,3S)-3-Isopropylmalate <=> 2-Isopropylmaleate + H2O (R04001__cytop), EC 4.2.1.33
   (2R,3S)-3-Isopropylmalate ⇌ H2O + 2-Isopropylmaleate  (cytoplasmic)
   Genes: leuD [A994_11752] or A994_01040 or A994_01035 or A994_04840

20. alpha-Isopropylmalate <=> 2-Isopropylmaleate + H2O (R03968__cytop), EC 4.2.1.33
   alpha-Isopropylmalate ⇌ H2O + 2-Isopropylmaleate  (cytoplasmic)
   Genes: A994_04840 or leuD [A994_11752] or A994_01035 or A994_01040

21. D-Glucose + Ubiquinone => D-Glucono-1,5-lactone + Ubiquinol (R06620__extr), EC 1.1.5.2
   Ubiquinone + D-Glucose → D-Glucono-1,5-lactone + Ubiquinol  (extracellular)
   Genes: A994_06435

22. L-Histidinol + NAD+ <=> L-Histidinal + NADH + H+ (R03012__cytop), EC 1.1.1.23
   L-Histidinol + NAD+ ⇌ NADH + L-Histidinal + H+  (cytoplasmic)
   Genes: hisD [A994_11152]

23. L-Histidinal + H2O + NAD+ <=> L-Histidine + NADH + H+ (R01163__cytop), EC 1.1.1.23
   NAD+ + H2O + L-Histidinal ⇌ L-Histidine + NADH + H+  (cytoplasmic)
   Genes: hisD [A994_11152]

24. 2,3,4,5-Tetrahydrodipicolinate + NAD+ + H2O <=> (2S,4S)-4-Hydroxy-2,3,4,5-tetrahydrodipicolinate + NADH + H+ (R04198__cytop), EC 1.17.1.8
   2,3,4,5-Tetrahydrodipicolinate + NAD+ + H2O ⇌ (2S,4S)-4-Hydroxy-2,3,4,5-tetrahydrodipicolinate + NADH + H+  (cytoplasmic)
   Genes: A994_05826 or A994_11512

25. 2,3,4,5-Tetrahydrodipicolinate + NADP+ + H2O <=> (2S,4S)-4-Hydroxy-2,3,4,5-tetrahydrodipicolinate + NADPH + H+ (R04199__cytop), EC 1.17.1.8
   NADP+ + 2,3,4,5-Tetrahydrodipicolinate + H2O ⇌ (2S,4S)-4-Hydroxy-2,3,4,5-tetrahydrodipicolinate + NADPH + H+  (cytoplasmic)
   Genes: A994_05826 or A994_11512

26. beta-D-Fructose 1,6-bisphosphate <=> Glycerone phosphate + D-Glyceraldehyde 3-phosphate (R01070__cytop), EC 4.1.2.13
   beta-D-Fructose 1,6-bisphosphate ⇌ D-Glyceraldehyde 3-phosphate + Glycerone phosphate  (cytoplasmic)
   Genes: A994_08496

27. D-Glyceraldehyde 3-phosphate <=> Glycerone phosphate (R01015__cytop), EC 5.3.1.1
   D-Glyceraldehyde 3-phosphate ⇌ Glycerone phosphate  (cytoplasmic)
   Genes: A994_04310

28. D-Glyceraldehyde 3-phosphate + Orthophosphate + NAD+ <=> 3-Phospho-D-glyceroyl phosphate + NADH + H+ (R01061__cytop), EC 1.2.1.59, 1.2.1.12
   D-Glyceraldehyde 3-phosphate + Orthophosphate + NAD+ ⇌ 3-Phospho-D-glyceroyl phosphate + NADH + H+  (cytoplasmic)
   Genes: A994_05085

29. ATP + 3-Phospho-D-glycerate <=> ADP + 3-Phospho-D-glyceroyl phosphate (R01512__cytop), EC 2.7.2.3
   ATP + 3-Phospho-D-glycerate ⇌ 3-Phospho-D-glyceroyl phosphate + ADP  (cytoplasmic)
   Genes: pgk [A994_04315]

30. D-Glyceraldehyde 3-phosphate + Orthophosphate + NADP+ <=> 3-Phospho-D-glyceroyl phosphate + NADPH + H+ (R01063__cytop), EC 1.2.1.59, 1.2.1.13
   D-Glyceraldehyde 3-phosphate + NADP+ + Orthophosphate ⇌ 3-Phospho-D-glyceroyl phosphate + NADPH + H+  (cytoplasmic)
   Genes: A994_05085

31. L-Serine + Indoleglycerol phosphate <=> L-Tryptophan + D-Glyceraldehyde 3-phosphate + H2O (R02722__cytop), EC 4.2.1.20
   L-Serine + Indoleglycerol phosphate ⇌ D-Glyceraldehyde 3-phosphate + L-Tryptophan + H2O  (cytoplasmic)
   Genes: trpA [A994_04715] or A994_01790 or A994_04720

32. Indoleglycerol phosphate <=> Indole + D-Glyceraldehyde 3-phosphate (R02340__cytop), EC 4.1.2.8, 4.2.1.20
   Indoleglycerol phosphate ⇌ D-Glyceraldehyde 3-phosphate + Indole  (cytoplasmic)
   Genes: trpA [A994_04715] or A994_01790 or A994_04720

33. L-Serine + Indole => L-Tryptophan + H2O (R00674__cytop), EC 4.2.1.122, 4.2.1.20
   L-Serine + Indole → L-Tryptophan + H2O  (cytoplasmic)
   Genes: A994_04720 or trpA [A994_04715] or A994_01790

34. L-Ornithine => L-Proline + Ammonia (R00671__cytop), EC 4.3.1.12
   L-Ornithine → Ammonia + L-Proline  (cytoplasmic)
   Genes: A994_01885

35. L-Proline + NADP+ <=> (S)-1-Pyrroline-5-carboxylate + NADPH + H+ (R01251__cytop), EC 1.5.1.2
   NADP+ + L-Proline ⇌ NADPH + (S)-1-Pyrroline-5-carboxylate + H+  (cytoplasmic)
   Genes: A994_00485

36. L-Proline + NAD+ <=> (S)-1-Pyrroline-5-carboxylate + NADH + H+ (R01248__cytop), EC 1.5.1.21, 1.5.1.49, 1.5.1.1
   NAD+ + L-Proline ⇌ (S)-1-Pyrroline-5-carboxylate + NADH + H+  (cytoplasmic)

37. 2 Reduced ferredoxin + Succinyl-CoA + CO2 + 2 H+ => 2 Oxidized ferredoxin + 2-Oxoglutarate + CoA (R01197__extr), EC 1.2.7.3
   CO2 + Succinyl-CoA + 2 Reduced ferredoxin + 2 H+ → 2-Oxoglutarate + CoA + 2 Oxidized ferredoxin  (extracellular)
   Genes: A994_04075 or A994_04085 or A994_04270 or A994_04275 or A994_04090 or A994_04280

38. L-Homoserine + NADP+ <=> L-Aspartate 4-semialdehyde + NADPH + H+ (R01775__cytop), EC 1.1.1.3
   L-Homoserine + NADP+ ⇌ NADPH + L-Aspartate 4-semialdehyde + H+  (cytoplasmic)
   Genes: A994_00095 or A994_10539

39. L-Aspartate 4-semialdehyde + Pyruvate => (2S,4S)-4-Hydroxy-2,3,4,5-tetrahydrodipicolinate + H2O (R10147__cytop), EC 4.3.3.7
   L-Aspartate 4-semialdehyde + Pyruvate → (2S,4S)-4-Hydroxy-2,3,4,5-tetrahydrodipicolinate + H2O  (cytoplasmic)
   Genes: A994_11517

40. L-Homoserine + NAD+ <=> L-Aspartate 4-semialdehyde + NADH + H+ (R01773__cytop), EC 1.1.1.3
   L-Homoserine + NAD+ ⇌ L-Aspartate 4-semialdehyde + NADH + H+  (cytoplasmic)
   Genes: A994_00095 or A994_10539

41. 2-Phospho-D-glycerate <=> 3-Phospho-D-glycerate (R01518__cytop), EC 5.4.2.12, 5.4.2.11
   2-Phospho-D-glycerate ⇌ 3-Phospho-D-glycerate  (cytoplasmic)
   Genes: A994_10534 or A994_10088

42. (R)-2,3-Dihydroxy-3-methylbutanoate + NADP+ <=> 3-Hydroxy-3-methyl-2-oxobutanoic acid + NADPH + H+ (R04440__cytop), EC 1.1.1.86
   NADP+ + (R)-2,3-Dihydroxy-3-methylbutanoate ⇌ NADPH + 3-Hydroxy-3-methyl-2-oxobutanoic acid + H+  (cytoplasmic)
   Genes: A994_01650

43. (S)-2-Acetolactate <=> 3-Hydroxy-3-methyl-2-oxobutanoic acid (R05071__cytop), EC 1.1.1.86, 5.4.99.3
   (S)-2-Acetolactate ⇌ 3-Hydroxy-3-methyl-2-oxobutanoic acid  (cytoplasmic)
   Genes: A994_01650

44. ATP + D-Ribose 5-phosphate <=> AMP + 5-Phospho-alpha-D-ribose 1-diphosphate (R01049__cytop), EC 2.7.6.1
   D-Ribose 5-phosphate + ATP ⇌ AMP + 5-Phospho-alpha-D-ribose 1-diphosphate  (cytoplasmic)
   Genes: A994_09648

45. D-Ribose 5-phosphate <=> D-Ribulose 5-phosphate (R01056__cytop), EC 5.3.1.6
   D-Ribose 5-phosphate ⇌ D-Ribulose 5-phosphate  (cytoplasmic)
   Genes: A994_03148

46. D-Ribulose 5-phosphate => L-3,4-Dihydroxybutan-2-one 4-phosphate + Formate (R07281__cytop), EC 4.1.99.12
   D-Ribulose 5-phosphate → L-3,4-Dihydroxybutan-2-one 4-phosphate + Formate  (cytoplasmic)
   Genes: A994_01910

47. Formate + ATP + 1-(5'-Phosphoribosyl)-5-amino-4-imidazolecarboxamide <=> ADP + Orthophosphate + 1-(5'-Phosphoribosyl)-5-formamido-4-imidazolecarboxamide (R06975__cytop), EC 6.3.4.23
   ATP + 1-(5'-Phosphoribosyl)-5-amino-4-imidazolecarboxamide + Formate ⇌ ADP + 1-(5'-Phosphoribosyl)-5-formamido-4-imidazolecarboxamide + Orthophosphate  (cytoplasmic)
   Genes: purP [A994_02210]

48. 1-(5'-Phosphoribosyl)-5-formamido-4-imidazolecarboxamide => IMP + H2O (R01127__cytop), EC 3.5.4.10
   1-(5'-Phosphoribosyl)-5-formamido-4-imidazolecarboxamide → IMP + H2O  (cytoplasmic)
   Genes: A994_04205

49. 5-Amino-6-(1-D-ribitylamino)uracil + L-3,4-Dihydroxybutan-2-one 4-phosphate => 6,7-Dimethyl-8-(D-ribityl)lumazine + 2 H2O + Orthophosphate (R04457__cytop), EC 2.5.1.78
   L-3,4-Dihydroxybutan-2-one 4-phosphate + 5-Amino-6-(1-D-ribitylamino)uracil → 6,7-Dimethyl-8-(D-ribityl)lumazine + Orthophosphate + 2 H2O  (cytoplasmic)
   Genes: ribH [A994_01020]

50. 2 6,7-Dimethyl-8-(D-ribityl)lumazine => Riboflavin + 5-Amino-6-(1-D-ribitylamino)uracil (R00066__cytop), EC 2.5.1.9
   2 6,7-Dimethyl-8-(D-ribityl)lumazine → 5-Amino-6-(1-D-ribitylamino)uracil + Riboflavin  (cytoplasmic)
   Genes: A994_09593

51. beta-D-Fructose 1,6-bisphosphate + H2O <=> beta-D-Fructose 6-phosphate + Orthophosphate (R04780__cytop), EC 3.1.3.11
   H2O + beta-D-Fructose 1,6-bisphosphate ⇌ Orthophosphate + beta-D-Fructose 6-phosphate  (cytoplasmic)
   Genes: A994_05250 or A994_08496

52. ATP + AMP <=> 2 ADP (R00127__cytop), EC 2.7.4.3
   AMP + ATP ⇌ 2 ADP  (cytoplasmic)
   Genes: A994_05571

53. 2 Hydrogen peroxide => Oxygen + 2 H2O (R00009__cytop), EC 1.11.1.21, 1.11.1.6
   2 Hydrogen peroxide → Oxygen + 2 H2O  (cytoplasmic)
   Genes: A994_08946

54. Pyruvate + CoA + NAD+ <=> Acetyl-CoA + CO2 + NADH + H+ (R00209__cytop), EC 1.2.4.1, 2.3.1.12, 1.8.1.4
   CoA + NAD+ + Pyruvate ⇌ CO2 + NADH + Acetyl-CoA + H+  (cytoplasmic)
   Genes: A994_04755

55. L-Serine + Acetyl-CoA <=> O-Acetyl-L-serine + CoA (R00586__cytop), EC 2.3.1.30
   L-Serine + Acetyl-CoA ⇌ O-Acetyl-L-serine + CoA  (cytoplasmic)
   Genes: A994_10569

56. O-Acetyl-L-serine + Hydrogen sulfide => L-Cysteine + Acetate (R00897__cytop), EC 2.5.1.65, 2.5.1.47
   O-Acetyl-L-serine + Hydrogen sulfide → L-Cysteine + Acetate  (cytoplasmic)
   Genes: A994_10574

57. ATP + Acetate + CoA => AMP + Diphosphate + Acetyl-CoA (R00235__cytop), EC 6.2.1.1
   Acetate + CoA + ATP → Diphosphate + AMP + Acetyl-CoA  (cytoplasmic)
   Genes: A994_04065 or A994_11202 or A994_08286 or A994_01605

58. 2 Reduced ferredoxin + Acetyl-CoA + CO2 + 2 H+ => 2 Oxidized ferredoxin + Pyruvate + CoA (R01196__cytop), EC 1.2.7.11, 1.2.7.1
   2 Reduced ferredoxin + CO2 + Acetyl-CoA + 2 H+ → CoA + 2 Oxidized ferredoxin + Pyruvate  (cytoplasmic)
   Genes: A994_07185 or A994_07180 or A994_07195

59. Pyruvate + 2-Oxobutanoate <=> (S)-2-Aceto-2-hydroxybutanoate + CO2 (R08648__cytop), EC 2.2.1.6
   2-Oxobutanoate + Pyruvate ⇌ (S)-2-Aceto-2-hydroxybutanoate + CO2  (cytoplasmic)
   Genes: ilvH [A994_01655] or A994_01660 or A994_08291

60. ATP + Pyruvate + H2O => AMP + Phosphoenolpyruvate + Orthophosphate (R00199__cytop), EC 2.7.9.2
   ATP + H2O + Pyruvate → Phosphoenolpyruvate + AMP + Orthophosphate  (cytoplasmic)
   Genes: A994_08991 or A994_11812 or A994_06410

61. 2 Pyruvate => (S)-2-Acetolactate + CO2 (R00226__cytop), EC 2.2.1.6
   2 Pyruvate → (S)-2-Acetolactate + CO2  (cytoplasmic)
   Genes: A994_08291 or ilvH [A994_01655] or A994_01660

62. O-Succinyl-L-homoserine + L-Cysteine => L-Cystathionine + Succinate (R03260__cytop), EC 2.5.1.48
   L-Cysteine + O-Succinyl-L-homoserine → L-Cystathionine + Succinate  (cytoplasmic)
   Genes: A994_10629

63. L-Cystathionine + H2O => L-Homocysteine + Ammonia + Pyruvate (R01286__cytop), EC 4.4.1.13
   L-Cystathionine + H2O → Ammonia + L-Homocysteine + Pyruvate  (cytoplasmic)
   Genes: A994_10719

Genes: A994_05496, A994_05866, A994_02993, A994_04755, A994_00030, leuD, A994_01040, A994_01035, A994_04840, ilvH, A994_01660, A994_08291, A994_11517, A994_06435, hisD, A994_05826, A994_11512, A994_08991, A994_11812, A994_06410, A994_06371, A994_04285, A994_04065, A994_11202, A994_08286, A994_01605, pgk, A994_00485, A994_08496, A994_01440, A994_05846, A994_06171, A994_04720, trpA, A994_01790, A994_01885, A994_11522, A994_11507, A994_10569, A994_04075, A994_04085, A994_04270, A994_04275, A994_04090, A994_04280, A994_00095, A994_10539, argC, ribH, argJ, A994_09593, A994_01650, A994_10534, A994_10088, A994_10574, A994_06186, A994_05085, A994_01330, A994_01955, A994_01910, A994_04310, A994_09251, A994_08441, A994_05285, A994_08306, A994_10108, A994_10629, A994_08481, A994_09648, A994_03148, A994_04205, A994_05250, A994_05571, A994_08946, purP, A994_10719, A994_07185, A994_07180, A994_07195